A KEGG organism pathway
Organism: Bacillus sp. R45 (Prokaryotes > Bacteria > Bacilli > Bacillus)
The steps and any description are KEGG's general ones. This genome's genes are matched to them by orthology.
Only part of this genome's gene assignments is listed here.

Reactions
- Penicillin => Penicilloic acid. Penicillin + H2O <=> Penicilloic acid (R06363, EC 3.5.2.6). Catalysed by beta-lactamase class A: bla (L3V45_05910).

Name of this pathway: Penicillin and cephalosporin biosynthesis - Bacillus sp. R45
KEGG pathway bacx00311
Class: Metabolism > Biosynthesis of other secondary metabolites
